Reactions with no subsystem in an organism or community that the file does not name (part 3 of 4)
Subsystem of iHD992 (csbl/Jenior_CdifficileGENRE_2021), a genome-scale metabolic model of an organism or community that the file does not name. It holds 964 reactions.

451. alanine-biosyn 4.1.1.12 ASPARTATE-4-DECARBOXYLASE-RXN
   H+ + L-aspartate => CO2 + L-alanine  (cytosol)

452. phenylalanine-biosyn-II/1 2.6.1.57 PREPHENATE-ASP-TRANSAMINE-RXN
   oxaloacetate + L-arogenate <=> L-aspartate + prephenate  (cytosol)

453. inosine-5'-phosphate-biosyn/3 6.3.2.6 SAICARSYN-RXN
   5-amino-1-(5-phospho-D-ribosyl)imidazole-4-carboxylate + L-aspartate + ATP => 5'-phosphoribosyl-4-(N-succinocarboxamide)-5-aminoimidazole + ADP + H+ + phosphate  (cytosol)

454. inosine-5'-phosphate-biosyn/4 4.3.2.2 AICARSYN-RXN
   5'-phosphoribosyl-4-(N-succinocarboxamide)-5-aminoimidazole <=> 5-amino-1-(5-phospho-D-ribosyl)imidazole-4-carboxamide + fumarate  (cytosol)

455. TCA-cycle/7 4.2.1.2 FUMHYDR-RXN
   (S)-malate <=> H2O + fumarate  (cytosol)

456. NAD-biosyn-I/1b 1.4.3.16 RXN-9772
   L-aspartate + fumarate => 2-iminosuccinate + H+ + succinate  (cytosol)

457. NAD-biosyn-I/2 2.5.1.72 QUINOLINATE-SYNTHA-RXN
   2-iminosuccinate + glycerone_phosphate => quinolinate + phosphate + 2 H2O  (cytosol)

458. adenosine-ribonucleotides-de-novo-biosyn/2 4.3.2.2 AMPSYN-RXN
   adenylo-succinate <=> fumarate + AMP  (cytosol)

459. tRNA-charging 6.1.1.12 ASPARTATE--TRNA-LIGASE-RXN
   |ASP-tRNAs| + H+ + L-aspartate + ATP => |Charged-ASP-tRNAs| + diphosphate + AMP  (cytosol)

460. NAD-biosyn-I/1a 1.4.3.16 L-ASPARTATE-OXID-RXN
   oxygen + L-aspartate => 2-iminosuccinate + hydrogen_peroxide + H+  (cytosol)

461. hydrogen_peroxide_transport
   hydrogen_peroxide (hydrogen_peroxide) <=> hydrogen_peroxide (hydrogen_peroxide_ex_)  (cytosol)

462. superoxide-radicals-degr-A/2a 1.11.1.6 CATAL-RXN
   2 hydrogen_peroxide => 2 H2O + oxygen  (cytosol)

463. superoxide-radicals-degr-A/2b 1.11.1.6 RXN66-1
   ethanol + hydrogen_peroxide => acetaldehyde + 2 H2O  (cytosol)

464. superoxide-radicals-degr-A/2c moddir 1.11.1.6 RXN-14189
   methanol + hydrogen_peroxide <=> formaldehyde + 2 H2O  (cytosol)

465. superoxide-radicals-degr-B/1 1.15.1.2 1.15.1.2-RXN
   superoxide + |Reduced-Rubredoxins| + 2 H+ <=> |Oxidized-Rubredoxins| + hydrogen_peroxide  (cytosol)

466. superoxide-radicals-degr-B/2 manual 1.11.1.- HD-1.11.1.-
   |Reduced-Rubredoxins| + 2 H+ + hydrogen_peroxide <=> |Oxidized-Rubredoxins| + 2 H2O  (cytosol)

467. adenosine-ribonucleotides-de-novo-biosyn/1 6.3.4.4 ADENYLOSUCCINATE-SYNTHASE-RXN
   L-aspartate + IMP + GTP => GDP + adenylo-succinate + 2 H+ + phosphate  (cytosol)

468. UMP-biosyn/1 2.1.3.2 ASPCARBTRANS-RXN
   carbamoyl_phosphate + L-aspartate <=> N-carbamoyl-L-aspartate + phosphate + H+  (cytosol)

469. UMP-biosyn/2 moddir 3.5.2.3 DIHYDROOROT-RXN
   H2O + (S)-dihydroorotate <=> N-carbamoyl-L-aspartate + H+  (cytosol)

470. ~no-pathway 5.1.1.13 ASPARTATE-RACEMASE-RXN
   L-aspartate <=> D-aspartate  (cytosol)

471. tyr/phe-biosyn 5.4.99.5 CHORISMATEMUT-RXN
   chorismate <=> prephenate  (cytosol)

472. tyrosine-biosyn I/1 1.3.1.12 PREPHENATEDEHYDROG-RXN
   prephenate + NAD+ => 4-hydroxyphenylpyruvate + CO2 + NADH  (cytosol)

473. phenylalanine-biosyn-I/1 4.2.1.51 PREPHENATEDEHYDRAT-RXN
   prephenate + H+ => 2-oxo-3-phenylpropanoate + CO2 + H2O  (cytosol)

474. phe-red/1 1.1.1.222 BS186998
   H+ + NADH + 2-oxo-3-phenylpropanoate => (R)-phenyllactate + NAD+  (cytosol)

475. L-cysteine-degradation-III/1 2.6.1.1 CYSTEINE-AMINOTRANSFERASE-RXN
   L-cysteine + 2-oxoglutarate <=> 3-mercaptopyruvate + L-glutamate  (cytosol)

476. ~no-pathway 5.4.3.9 RXN-13569
   L-glutamate <=> beta-glutamate  (cytosol)

477. cyanide-detoxification-III/1 2.8.1.2 R03105
   sulfite + 3-mercaptopyruvate <=> pyruvate + thiosulfate  (cytosol)

478. glycolysis-I/8 2.7.1.40 PEPDEPHOS-RXN
   ATP + pyruvate <=> phosphoenolpyruvate + ADP + H+  (cytosol)

479. PTS-system 2.7.3.9 2.7.3.9-RXN
   phosphoenolpyruvate + |PTS-I-Histidines| => pyruvate + |PTS-I-pi-phospho-L-histidines|  (cytosol)

480. glucose transport 2.7.1.199
   |PTS-I-pi-phospho-L-histidines| + D-glucose => |PTS-I-Histidines| + D-glucose_6-phosphate  (cytosol)

481. glycolysis-I/1 5.3.1.9 PGLUCISOM-RXN
   D-glucose_6-phosphate <=> beta-D-fructofuranose_6-phosphate  (cytosol)

482. glycolysis-I/2a 2.7.1.11 6PFRUCTPHOS-RXN
   beta-D-fructofuranose_6-phosphate + ATP => fructose_1,6-bisphosphate + H+ + ADP  (cytosol)

483. glycolysis-I/2b 3.1.3.11 F16BDEPHOS-RXN
   fructose_1,6-bisphosphate + H2O => beta-D-fructofuranose_6-phosphate + phosphate  (cytosol)

484. glycolysis-IV/2c 2.7.1.90 2.7.1.90-RXN
   diphosphate + beta-D-fructofuranose_6-phosphate <=> fructose_1,6-bisphosphate + phosphate + H+  (cytosol)

485. GDP-mannose-biosyn/1 5.3.1.8 MANNPISOM-RXN
   D-mannopyranose_6-phosphate <=> beta-D-fructofuranose_6-phosphate  (cytosol)

486. glucose-degr/3 5.3.1.9 R03321
   beta-D-glucose_6-phosphate <=> beta-D-fructofuranose_6-phosphate  (cytosol)

487. D-sorbitol-degradation-II 1.1.1.140 SORB6PDEHYDROG-RXN
   NAD+ + D-sorbitol_6-phosphate <=> beta-D-fructofuranose_6-phosphate + NADH + H+  (cytosol)

488. mannitol-degradation-I 1.1.1.17 MANNPDEHYDROG-RXN
   NAD+ + D-mannitol_1-phosphate <=> NADH + H+ + beta-D-fructofuranose_6-phosphate  (cytosol)

489. glucose-iso 5.3.1.9 R02740
   alpha-D-glucose_6-phosphate <=> beta-D-fructofuranose_6-phosphate  (cytosol)

490. UDP-glucose-biosyn/1 5.4.2.2 5.4.2.8 PHOSPHOGLUCMUT-RXN
   alpha-D-glucopyranose_1-phosphate <=> D-glucose_6-phosphate  (cytosol)

491. sorbitol-biosyn 1.1.1.17 BS257116
   NADH + H+ + D-glucose_6-phosphate => NAD+ + D-sorbitol_6-phosphate  (cytosol)

492. D-arabinose transport 2.7.1.-
   D-arabinose + |PTS-I-pi-phospho-L-histidines| => |PTS-I-Histidines| + aldehydo-D-arabinose_5-phosphate  (cytosol)

493. D-arabinose-degr 5.3.1.13 DARAB5PISOM-RXN
   aldehydo-D-arabinose_5-phosphate <=> D-ribulose_5-phosphate  (cytosol)

494. flavin-biosyn-I/5 4.1.99.12 DIOHBUTANONEPSYN-RXN
   D-ribulose_5-phosphate => H+ + 1-deoxy-L-glycero-tetrulose_4-phosphate + formate  (cytosol)

495. flavin-biosyn-I/6 2.5.1.78 LUMAZINESYN-RXN
   1-deoxy-L-glycero-tetrulose_4-phosphate + 5-amino-6-(D-ribitylamino)uracil => H+ + phosphate + 6,7-dimethyl-8-(1-D-ribityl)lumazine + 2 H2O  (cytosol)

496. flavin-biosyn-I/7 2.5.1.9 RIBOFLAVIN-SYN-RXN
   H+ + 2 6,7-dimethyl-8-(1-D-ribityl)lumazine => 5-amino-6-(D-ribitylamino)uracil + riboflavin  (cytosol)

497. flavin-biosyn-I/8 2.7.1.26 RIBOFLAVINKIN-RXN
   riboflavin + ATP => FMN + ADP + H+  (cytosol)

498. flavin-biosyn-I/9 2.7.7.2 FADSYN-RXN
   H+ + FMN + ATP => FAD + diphosphate  (cytosol)

499. ribitol-degr 1.1.1.137 RIBITOL-5-PHOSPHATE-2-DEHYDROGENASE-RXN WOP
   D-ribitol_5-phosphate + NAD+ <=> H+ + D-ribulose_5-phosphate + NADH  (cytosol)

500. xylose transport 2.7.1.-
   alpha-D-xylopyranose + |PTS-I-pi-phospho-L-histidines| => D-xylulose_5-phosphate + |PTS-I-Histidines|  (cytosol)

501. xylitol-degr manual 1.1.1.- HD-xyl5
   NAD+ + xylitol_5-phosphate <=> D-xylulose_5-phosphate + NADH + H+  (cytosol)

502. xylitol-degr manual 1.1.1.- HD-xyl1
   NAD+ + xylitol_1-phosphate <=> D-xylulose_5-phosphate + NADH + H+  (cytosol)

503. xylulose-degradation/1 5.1.3.4 RIBULPEPIM-RXN
   L-ribulose_5-phosphate <=> D-xylulose_5-phosphate  (cytosol)

504. arabitol-degr 1.1.1.301 RXN-11106
   D-arabitol_1-phosphate + NAD+ <=> H+ + NADH + D-xylulose_5-phosphate  (cytosol)

505. galactose transport 2.7.1.-
   alpha-D-galactose + |PTS-I-pi-phospho-L-histidines| => |PTS-I-Histidines| + alpha-D-galactose_1-phosphate  (cytosol)

506. galactose-degr-I/1 2.7.7.12 GALACTURIDYLYLTRANS-RXN
   alpha-D-galactose_1-phosphate + UDP-alpha-D-glucose <=> UDP-alpha-D-galactose + alpha-D-glucopyranose_1-phosphate  (cytosol)

507. galactose-degr-I/2 5.1.3.2 UDPGLUCEPIM-RXN
   UDP-alpha-D-glucose <=> UDP-alpha-D-galactose  (cytosol)

508. UDP-glucose-biosyn/2 2.7.7.9 GLUC1PURIDYLTRANS-RXN
   UTP + alpha-D-glucopyranose_1-phosphate + H+ <=> UDP-alpha-D-glucose + diphosphate  (cytosol)

509. P-CWG-Biosyn
   1.76376 UDP-N-acetyl-alpha-D-galactosamine + 0.88188 GDP-alpha-D-mannose + 2.64564 UDP-alpha-D-glucose => P-CWG + 0.88188 GMP + 4.4094 UDP + 5.29128 H+  (cytosol)

510. exopolysaccharide-biosynthesis/1 manual 2.4.1.12 HD-2.4.1.12
   UDP-alpha-D-glucose => UDP + cellulose + H+  (cytosol)

511. exopolysaccharide-biosynthesis/2_transport
   cellulose + ATP + H2O => cellulose + ADP + phosphate + H+  (cytosol)

512. ~no-pathway 1.1.1.22 UGD-RXN
   2 NAD+ + UDP-alpha-D-glucose + H2O => UDP-alpha-D-glucuronate + 3 H+ + 2 NADH  (cytosol)

513. glycogen-biosyn-I/1 2.7.7.27 GLUC1PADENYLTRANS-RXN
   H+ + alpha-D-glucopyranose_1-phosphate + ATP => diphosphate + ADP-alpha-D-glucose  (cytosol)

514. glycogen-biosyn-I/2 manual 2.4.1.21 HD-2.4.1.21
   ADP-alpha-D-glucose => ADP + |1-4-alpha-D-Glucan| + H+  (cytosol)

515. glycogen-biosyn-I/3 2.4.1.18 3.2.1.54 3.2.1.41 3.2.1.1 GLYCOGEN-BRANCH-RXN
   |1-4-alpha-D-Glucan| => |Glycogens|  (cytosol)

516. Glycogen-Biosyn
   6.16732 |Glycogens| => Glycogen  (cytosol)

517. glycogen-degr manual 3.2.1.54 3.2.1.41 3.2.1.1 HD-Glycogen
   3 |Glycogens| + H2O => |Maltodextrins|  (cytosol)

518. glycogen-degr 3.2.1.133 3.2.1.1 RXN-12188
   |Maltodextrins| + H2O => D-glucose + alpha,alpha-trehalose  (cytosol)

519. glycogen-degr 2.4.1.64 2.4.1.8 ALPHAALPHA-TREHALOSE-PHOSPHORYLASE-RXN
   phosphate + alpha,alpha-trehalose <=> beta-D-glucose_1-phosphate + D-glucose  (cytosol)

520. glucose-degr/1 2.7.1.2 GLUCOKIN-RXN
   D-glucose + ATP => D-glucose_6-phosphate + H+ + ADP  (cytosol)

521. glucose-degr/2 5.4.2.6 BETA-PHOSPHOGLUCOMUTASE-RXN
   beta-D-glucose_1-phosphate <=> beta-D-glucose_6-phosphate  (cytosol)

522. glucose-iso 5.1.3.15 5.3.1.9 spontaneous GLUCOSE-6-PHOSPHATE-1-EPIMERASE-RXN
   alpha-D-glucose_6-phosphate <=> beta-D-glucose_6-phosphate  (cytosol)

523. galactose-degr-I/3 spontaneous RXN-10639
   alpha-D-glucopyranose_1-phosphate <=> beta-D-glucose_1-phosphate  (cytosol)

524. glycogen-degr 3.2.1.10 RXN-15910
   alpha,alpha-trehalose + H2O => 2 D-glucose  (cytosol)

525. xylitol_transport
   |PTS-I-pi-phospho-L-histidines| + xylitol => xylitol_5-phosphate + |PTS-I-Histidines|  (cytosol)

526. xylitol transport 2.7.1.-
   |PTS-I-pi-phospho-L-histidines| + xylitol => xylitol_1-phosphate + |PTS-I-Histidines|  (cytosol)

527. arabitol_transport
   |PTS-I-pi-phospho-L-histidines| + D-arabitol => D-arabitol_1-phosphate + |PTS-I-Histidines|  (cytosol)

528. ribitol transport 2.7.1.-
   |PTS-I-pi-phospho-L-histidines| + D-ribitol => D-ribitol_5-phosphate + |PTS-I-Histidines|  (cytosol)

529. D-sorbitol transport 2.7.1.198
   D-sorbitol + |PTS-I-pi-phospho-L-histidines| => D-sorbitol_6-phosphate + |PTS-I-Histidines|  (cytosol)

530. mannitol transport 2.7.1.197
   |PTS-I-pi-phospho-L-histidines| + D-mannitol => D-mannitol_1-phosphate + |PTS-I-Histidines|  (cytosol)

531. maltose transport 2.7.1.208
   alpha-maltose + |PTS-I-pi-phospho-L-histidines| => alpha-maltose_6'-phosphate + |PTS-I-Histidines|  (cytosol)

532. maltose-degr 3.2.1.122 MALTOSE-6-PHOSPHATE-GLUCOSIDASE-RXN
   H2O + alpha-maltose_6'-phosphate => D-glucose + D-glucose_6-phosphate  (cytosol)

533. sucrose_transport
   |PTS-I-pi-phospho-L-histidines| + sucrose => sucrose_6-phosphate + |PTS-I-Histidines|  (cytosol)

534. sucrose-degradation-I/1 3.2.1.B3 BR49793
   sucrose_6-phosphate + H2O => beta-D-fructofuranose + alpha-D-glucose_6-phosphate  (cytosol)

535. sucrose-degradation-I/2a 2.7.1.4 FRUCTOKINASE-RXN
   ATP + beta-D-fructofuranose => ADP + beta-D-fructofuranose_6-phosphate + H+  (cytosol)

536. sucrose-degradation-I/2b 5.3.1.5 BS1055
   beta-D-fructofuranose => D-glucose  (cytosol)

537. D-tagatose_transport
   D-tagatose + |PTS-I-pi-phospho-L-histidines| => |PTS-I-Histidines| + D-tagatose_1-phosphate  (cytosol)

538. D-tagatose-degr/1 manual 2.7.1.- HD-tag
   D-tagatose_1-phosphate + ATP => H+ + ADP + D-tagatofuranose_1,6-bisphosphate  (cytosol)

539. D-tagatose-degr/ 4.1.2.40 TAGAALDOL-RXN
   D-tagatofuranose_1,6-bisphosphate <=> D-glyceraldehyde_3-phosphate + glycerone_phosphate  (cytosol)

540. CDP-diacylglycerol-biosyn-I/1 modnames 1.1.1.94 1.1.1.261-RXN
   H+ + glycerone_phosphate + NADPH => sn-glycerol_3-phosphate + NADP+  (cytosol)

541. lactate-biosynthesis fucose-degradation 4.1.2.17 FUCPALDOL-RXN
   L-fuculose_1-phosphate <=> (S)-lactaldehyde + glycerone_phosphate  (cytosol)

542. fructose transport 2.7.1.202
   |PTS-I-pi-phospho-L-histidines| + beta-D-fructofuranose => beta-D-fructofuranose_1-phosphate + |PTS-I-Histidines|  (cytosol)

543. fructose-degradation 2.7.1.56 1PFRUCTPHOSN-RXN
   beta-D-fructofuranose_1-phosphate + ATP => ADP + fructose_1,6-bisphosphate + H+  (cytosol)

544. 1-deoxy-D-xylulose 5-phosphate-biosyn/1 4.1.2.13 RXN-8631
   beta-D-fructofuranose_1-phosphate => D-glyceraldehyde + glycerone_phosphate  (cytosol)

545. 1-deoxy-D-xylulose 5-phosphate-biosyn/2b 2.2.1.7 BS260855
   D-glyceraldehyde + pyruvate => CO2 + 1-deoxy-D-xylulose  (cytosol)

546. 1-deoxy-D-xylulose 5-phosphate-biosyn/3 2.7.1.17 RXN0-382
   1-deoxy-D-xylulose + ATP => ADP + 1-deoxy-D-xylulose_5-phosphate + H+  (cytosol)

547. cellobiose transport 2.7.1.205
   beta-D-cellobiose + |PTS-I-pi-phospho-L-histidines| => 6-phospho-beta-D-glucosyl-(1,4)-D-glucose + |PTS-I-Histidines|  (cytosol)

548. cellobiose-degr 3.2.1.86 6-PHOSPHO-BETA-GLUCOSIDASE-RXN
   6-phospho-beta-D-glucosyl-(1,4)-D-glucose + H2O => D-glucose + D-glucose_6-phosphate  (cytosol)

549. chitobiose transport 2.7.1.196
   N,N'-diacetylchitobiose + |PTS-I-pi-phospho-L-histidines| => |PTS-I-Histidines| + N,N'-diacetylchitobiose_6'-phosphate  (cytosol)

550. chitobiose-degradation 3.5.1.105 RXN0-7001
   H2O + N,N'-diacetylchitobiose_6'-phosphate => acetate + N-monoacetylchitobiose_6'-phosphate  (cytosol)

551. chitobiose-degradation 3.2.1.86 RXN0-7002
   H2O + N-monoacetylchitobiose_6'-phosphate => N-acetyl-D-glucosamine_6-phosphate + D-glucosamine  (cytosol)

552. chitobiose-degradation 2.7.1.59 GLUCOSAMINE-KINASE-RXN
   D-glucosamine + ATP => D-glucosamine_6-phosphate + ADP + H+  (cytosol)

553. N-acetylglucosamine-degr-I/2 3.5.99.6 BS363214
   H2O + D-glucosamine_6-phosphate => ammonia + beta-D-fructofuranose_6-phosphate  (cytosol)

554. peptidoglycan-degr/3 4.2.1.126 RXN0-4641
   H2O + N-acetyl-beta-muramate_6-phosphate <=> N-acetyl-D-glucosamine_6-phosphate + (R)-lactate  (cytosol)

555. N-acetylglucosamine-degr-I/1 3.5.1.25 NAG6PDEACET-RXN
   H2O + N-acetyl-D-glucosamine_6-phosphate => acetate + D-glucosamine_6-phosphate  (cytosol)

556. N-acetylneur-degr/3 5.1.3.9 NANE-RXN
   N-acetyl-D-mannosamine_6-phosphate <=> N-acetyl-D-glucosamine_6-phosphate  (cytosol)

557. (R)-lactate_transport
   Na+ (Na_) + (R)-lactate (_R_lactate) <=> (R)-lactate (_R_lactate_ex_) + Na+ (Na_ex_)  (cytosol)

558. lactate-recemation 5.1.2.1 LACTATE-RACEMASE-RXN
   (S)-lactate <=> (R)-lactate  (cytosol)

559. trehalose_transport
   |PTS-I-pi-phospho-L-histidines| + alpha,alpha-trehalose => |PTS-I-Histidines| + alpha,alpha-trehalose_6-phosphate  (cytosol)

560. trehalose-degr-I 3.2.1.122 3.2.1.93 TRE6PHYDRO-RXN
   alpha,alpha-trehalose_6-phosphate + H2O => D-glucose_6-phosphate + D-glucose  (cytosol)

561. N-acetyl-D-galactosamine_transport
   |PTS-I-pi-phospho-L-histidines| + |N-acetyl-D-galactosamine| => |PTS-I-Histidines| + N-acetyl-D-galactosamine_6-phosphate  (cytosol)

562. (N-acetyl-)D-galactosamine-degr/1 3.5.1.25 3.5.1.80-RXN
   N-acetyl-D-galactosamine_6-phosphate + H2O => acetate + D-galactosamine_6-phosphate  (cytosol)

563. (N-acetyl-)D-galactosamine-degr/2 5.3.1.- RXN-13548
   D-galactosamine_6-phosphate + H2O => ammonium + D-tagatofuranose_6-phosphate  (cytosol)

564. (N-acetyl-)D-galactosamine-degr/3 2.7.1.11 2.7.1.144 2.7.1.56 TAGAKIN-RXN
   D-tagatofuranose_6-phosphate + ATP => ADP + H+ + D-tagatofuranose_1,6-bisphosphate  (cytosol)

565. D-galactosamine_transport
   D-Galactosamine + |PTS-I-pi-phospho-L-histidines| => D-galactosamine_6-phosphate + |PTS-I-Histidines|  (cytosol)

566. D-glucosaminate_transport
   |PTS-I-pi-phospho-L-histidines| + D-glucosaminate => D-glucosaminate_6-phosphate + |PTS-I-Histidines|  (cytosol)

567. D-glucosaminate-degr/1 4.3.1.29 RXN-14730
   D-glucosaminate_6-phosphate => ammonium + 2-dehydro-3-deoxy-D-gluconate_6-phosphate  (cytosol)

568. D-glucosaminate-degr/3 4.1.2.14 KDPGALDOL-RXN
   2-dehydro-3-deoxy-D-gluconate_6-phosphate => pyruvate + D-glyceraldehyde_3-phosphate  (cytosol)

569. glycolysis-C/8b 2.7.9.1 PYRUVATEORTHOPHOSPHATE-DIKINASE-RXN
   phosphate + ATP + pyruvate => diphosphate + phosphoenolpyruvate + H+ + AMP  (cytosol)

570. glycolysis-I/7 4.2.1.11 2PGADEHYDRAT-RXN
   2-phospho-D-glycerate <=> H2O + phosphoenolpyruvate  (cytosol)

571. peptidoglycan-biosyn-I/1 2.5.1.7 UDPNACETYLGLUCOSAMENOLPYRTRANS-RXN
   UDP-N-acetyl-alpha-D-glucosamine + phosphoenolpyruvate => phosphate + UDP-N-acetyl-alpha-D-glucosamine-enolpyruvate  (cytosol)

572. peptidoglycan-biosyn-I/2 1.3.1.98 UDPNACETYLMURAMATEDEHYDROG-RXN
   H+ + NADPH + UDP-N-acetyl-alpha-D-glucosamine-enolpyruvate => NADP+ + UDP-N-acetyl-alpha-D-muramate  (cytosol)

573. chorismate-biosyn-I/1 2.5.1.54 DAHPSYN-RXN
   H2O + phosphoenolpyruvate + D-erythrose_4-phosphate <=> phosphate + 3-deoxy-D-arabino-heptulosonate-7-phosphate  (cytosol)

574. chorismate-biosyn-I/2 4.2.3.4 3-DEHYDROQUINATE-SYNTHASE-RXN
   3-deoxy-D-arabino-heptulosonate-7-phosphate => phosphate + 3-dehydroquinate  (cytosol)

575. chorismate-biosyn-I/3 4.2.1.10 3-DEHYDROQUINATE-DEHYDRATASE-RXN
   3-dehydroquinate <=> H2O + 3-dehydroshikimate  (cytosol)

576. chorismate-biosyn-I/4 1.1.1.25 RXN-7968
   3-dehydroshikimate + H+ + NADPH => shikimate + NADP+  (cytosol)

577. chorismate-biosyn-I/5 2.7.1.71 SHIKIMATE-KINASE-RXN
   ATP + shikimate => H+ + ADP + shikimate_3-phosphate  (cytosol)

578. chorismate-biosyn-I/6 2.5.1.19 2.5.1.19-RXN
   phosphoenolpyruvate + shikimate_3-phosphate <=> 5-enolpyruvyl-shikimate_3-phosphate + phosphate  (cytosol)

579. chorismate-biosyn-I/7 4.2.3.5 CHORISMATE-SYNTHASE-RXN
   5-enolpyruvyl-shikimate_3-phosphate => phosphate + chorismate  (cytosol)

580. TCA-cycle/2 6.4.1.1 PYRUVATE-CARBOXYLASE-RXN
   hydrogen_carbonate + ATP + pyruvate => phosphate + oxaloacetate + ADP + H+  (cytosol)

581. TCA-cycle/9 1.1.1.38 OXALODECARB-RXN
   H+ + oxaloacetate => CO2 + pyruvate  (cytosol)

582. lysine-biosyn-II/3 4.3.3.7 DIHYDRODIPICSYN-RXN
   pyruvate + L-aspartate-semialdehyde => (2S,4S)-4-hydroxy-2,3,4,5-tetrahydrodipicolinate + H+ + H2O  (cytosol)

583. lysine-biosyn-II/4 1.17.1.8 RXN-14014
   H+ + NADPH + (2S,4S)-4-hydroxy-2,3,4,5-tetrahydrodipicolinate => (S)-2,3,4,5-tetrahydrodipicolinate + H2O + NADP+  (cytosol)

584. pyruvate-ferm-to-lactate moddir 1.1.1.27 L-LACTATE-DEHYDROGENASE-RXN
   H+ + NADH + pyruvate => (S)-lactate + NAD+  (cytosol)

585. (S)-lactate_transport
   Na+ (Na_) + (S)-lactate (_S_lactate) <=> (S)-lactate (_S_lactate_ex_) + Na+ (Na_ex_)  (cytosol)

586. 4-aminobenzoate-biosyn/2 4.1.3.38 ADCLY-RXN
   4-amino-4-deoxychorismate <=> 4-aminobenzoate + pyruvate + H+  (cytosol)

587. tetrahydrofolate-biosynthesis 2.5.1.15 H2PTEROATESYNTH-RXN
   4-aminobenzoate + 6-hydroxymethyl-7,8-dihydropterin_diphosphate => 7,8-dihydropteroate + diphosphate  (cytosol)

588. N-acetylneur-degr/1 4.1.3.3 ACNEULY-RXN
   N-acetyl-beta-neuraminate <=> |N-acetyl-D-mannosamine| + pyruvate  (cytosol)

589. N-acetylneur-degr/2 2.7.1.59 NANK-RXN
   ATP + |N-acetyl-D-mannosamine| => ADP + N-acetyl-D-mannosamine_6-phosphate + H+  (cytosol)

590. ~no-pathway 4.1.3.16 RXN-13990
   (4S)-4-hydroxy-2-oxoglutarate <=> glyoxylate + pyruvate  (cytosol)

591. 2-O-alpha-mannosyl-D-glycerate transport 2.7.1.195
   2-O-alpha-mannosyl-D-glycerate + |PTS-I-pi-phospho-L-histidines| => 2-O-(6-phospho-alpha-D-mannosyl)-D-glycerate + |PTS-I-Histidines|  (cytosol)

592. 2-O-alpha-mannosyl-D-glycerate-degr 3.2.1.170 RXN0-5216
   H2O + 2-O-(6-phospho-alpha-D-mannosyl)-D-glycerate => D-glycerate + D-mannopyranose_6-phosphate  (cytosol)

593. GDP-mannose-biosyn/2 5.4.2.8 PHOSMANMUT-RXN
   alpha-D-mannose_1-phosphate <=> D-mannopyranose_6-phosphate  (cytosol)

594. cyanide-detoxification-III/2 2.8.1.1 THIOSULFATE-SULFURTRANSFERASE-RXN
   thiosulfate + hydrogen_cyanide => sulfite + thiocyanate + 2 H+  (cytosol)

595. spontaneous_sulfite_dissotiation
   sulfite + 2 H+ <=> SO2 + H2O  (cytosol)

596. sulfite-degr manual 1.8.1.- HD-sulf
   sulfite + 3 NADH + 5 H+ <=> 3 H2O + hydrogen_sulfide + 3 NAD+  (cytosol)

597. cyanide-detoxification-I/1 4.4.1.9 L-3-CYANOALANINE-SYNTHASE-RXN
   hydrogen_cyanide + L-cysteine <=> 3-cyano-L-alanine + hydrogen_sulfide + H+  (cytosol)

598. cyanide-detoxification-I/2a 3.5.5.4 3.5.5.4-RXN
   2 H2O + 3-cyano-L-alanine + H+ => ammonium + L-aspartate  (cytosol)

599. cyanide-detoxification-I/2b 4.2.1.65 3.5.5.4 3-CYANOALANINE-HYDRATASE-RXN
   3-cyano-L-alanine + H+ + H2O => L-asparagine  (cytosol)

600. sulfolactate-degr/2 spontaneous RXN-8315
   H+ + sulfite <=> hydrogen_sulfite  (cytosol)

601. thiocyanate_transport
   thiocyanate (thiocyanate) + H+ (H_) <=> thiocyanate (thiocyanate_ex_) + H+ (H_ex_)  (cytosol)

602. L-cysteine-degradation-III/2 2.8.1.2 MERCAPYSTRANS-RXN
   hydrogen_cyanide + 3-mercaptopyruvate => thiocyanate + H+ + pyruvate  (cytosol)

603. arginine-biosyn-II/p6 6.3.5.5 CARBPSYN-RXN
   2 ATP + H2O + L-glutamine + hydrogen_carbonate => 2 ADP + phosphate + L-glutamate + carbamoyl_phosphate + 2 H+  (cytosol)

604. histidine-biosyn/5 4.1.3.- 2.4.2.- GLUTAMIDOTRANS-RXN
   phosphoribulosylformimino-AICAR-P + L-glutamine => D-erythro-imidazole-glycerol-phosphate + H+ + 5-amino-1-(5-phospho-D-ribosyl)imidazole-4-carboxamide + L-glutamate  (cytosol)

605. histidine-biosyn/6 4.2.1.19 IMIDPHOSDEHYD-RXN
   D-erythro-imidazole-glycerol-phosphate => imidazole_acetol-phosphate + H2O  (cytosol)

606. tRNA-charging 6.1.1.18 GLUTAMINE--TRNA-LIGASE-RXN
   H+ + L-glutamine + ATP + |GLN-tRNAs| => |Charged-GLN-tRNAs| + diphosphate + AMP  (cytosol)

607. cobyrinate-biosyn-I/15 6.3.5.11 RXN-14257
   L-glutamine + cob(II)yrinate_c-monoamide + ATP + H2O => L-glutamate + cob(II)yrinate_a,c-diamide + ADP + H+ + phosphate  (cytosol)

608. adenosylcobalamin-biosynthesis-I/1 mod 1.16.8.1 R343-RXN
   2 cob(II)yrinate_a,c-diamide + NADH => 2 H+ + NAD+ + 2 cob(I)yrinate_a,c-diamide  (cytosol)

609. adenosylcobalamin-biosynthesis-I/2 2.5.1.17 R344-RXN
   cob(I)yrinate_a,c-diamide + ATP => adenosyl-cobyrinate_a,c-diamide + PPPi  (cytosol)

610. triphosphate 3.6.1.1 modb BS383385
   2 H2O + PPPi => 3 phosphate + H+  (cytosol)

611. adenosylcobalamin-biosynthesis-I/3 6.3.5.10 R345-RXN
   4 L-glutamine + adenosyl-cobyrinate_a,c-diamide + 4 ATP + 4 H2O => 4 ADP + 4 H+ + 4 L-glutamate + 4 phosphate + adenosylcobyrate  (cytosol)

612. adenosylcobalamin-biosynthesis-I/4 6.3.1.10 RXN-6261
   ATP + (R)-1-amino-2-propanol_O-2-phosphate + adenosylcobyrate => phosphate + ADP + adenosyl-cobinamide_phosphate + H+  (cytosol)

613. adenosylcobalamin-biosynthesis-I/5 2.7.7.62 COBINPGUANYLYLTRANS-RXN
   H+ + GTP + adenosyl-cobinamide_phosphate <=> diphosphate + adenosylcobinamide-GDP  (cytosol)

614. CTP-biosy2 6.3.4.2 CTPSYN-RXN
   L-glutamine + H2O + UTP + ATP => CTP + ADP + 2 H+ + phosphate + L-glutamate  (cytosol)

615. methylerythritol-phosphate-pathway/3 2.7.7.60 2.7.7.60-RXN
   H+ + 2-C-methyl-D-erythritol_4-phosphate + CTP => diphosphate + 4-(cytidine_5'-diphospho)-2-C-methyl-D-erythritol  (cytosol)

616. methylerythritol-phosphate-pathway/4 2.7.1.148 2.7.1.148-RXN
   ATP + 4-(cytidine_5'-diphospho)-2-C-methyl-D-erythritol => ADP + 2-phospho-4-(cytidine_5'-diphospho)-2-C-methyl-D-erythritol + H+  (cytosol)

617. methylerythritol-phosphate-pathway/5 4.6.1.12 RXN0-302
   2-phospho-4-(cytidine_5'-diphospho)-2-C-methyl-D-erythritol => 2-C-methyl-D-erythritol-2,4-cyclodiphosphate + CMP  (cytosol)

618. UTP-biosyn 3.5.4.5 RXN-14118
   H2O + H+ + CTP => ammonium + UTP  (cytosol)

619. oxygen-reduction-A 1.6.3.- HD-1.6.3.-
   2 |Reduced-Rubredoxins| + 4 H+ + oxygen => 2 |Oxidized-Rubredoxins| + 2 H2O  (cytosol)

620. 5-aminoimidazole-ribonucleotide-biosyn-II/2 6.3.4.13 GLYRIBONUCSYN-RXN
   glycine + ATP + 5-phospho-beta-D-ribosylamine => H+ + phosphate + ADP + N1-(5-phospho-beta-D-ribosyl)glycinamide  (cytosol)

621. tRNA-charging 6.1.1.14 GLYCINE--TRNA-LIGASE-RXN
   |GLY-tRNAs| + H+ + glycine + ATP => |Charged-GLY-tRNAs| + diphosphate + AMP  (cytosol)

622. 5-aminoimidazole-ribonucleotide-biosyn-II/5 6.3.3.1 AIRS-RXN
   2-(formamido)-N1-(5-phospho-beta-D-ribosyl)acetamidine + ATP => phosphate + ADP + 5-amino-1-(5-phospho-beta-D-ribosyl)imidazole + H+  (cytosol)

623. inosine-5'-phosphate-biosyn/1 manual spontaneous 5.4.99.18 HD-5.4.99.18
   hydrogen_carbonate + 5-amino-1-(5-phospho-beta-D-ribosyl)imidazole => H+ + N5-carboxyaminoimidazole_ribonucleotide  (cytosol)

624. inosine-5'-phosphate-biosyn/2 5.4.99.18 RXN0-743
   N5-carboxyaminoimidazole_ribonucleotide => 5-amino-1-(5-phospho-D-ribosyl)imidazole-4-carboxylate  (cytosol)

625. 4-amino-2-methyl-5-diphosphomethylpyrimidine-biosyn/1 4.1.99.17 PYRIMSYN1-RXN
   S-adenosyl-L-methionine + 5-amino-1-(5-phospho-beta-D-ribosyl)imidazole => 4-amino-2-methyl-5-phosphomethylpyrimidine + 3 H+ + L-methionine + carbon_monoxide + formate + 5'-deoxyadenosine  (cytosol)

626. 4-amino-2-methyl-5-diphosphomethylpyrimidine-biosyn/2 2.7.4.7 PYRIMSYN3-RXN
   4-amino-2-methyl-5-phosphomethylpyrimidine + ATP => ADP + 4-amino-2-methyl-5-diphosphomethylpyrimidine  (cytosol)

627. thiamin-salvage/4 2.5.1.3 THI-P-SYN-RXN
   4-methyl-5-(2-phosphonooxyethyl)thiazole + 4-amino-2-methyl-5-diphosphomethylpyrimidine + H+ => diphosphate + thiamine_phosphate  (cytosol)

628. farnesyl-PP-biosyn/1 2.5.1.1 GPPSYN-RXN
   dimethylallyl_diphosphate + isopentenyl_diphosphate <=> geranyl_diphosphate + diphosphate  (cytosol)

629. farnesyl-PP-biosyn/2a 2.5.1.10 FPPSYN-RXN
   geranyl_diphosphate + isopentenyl_diphosphate <=> (2E,6E)-farnesyl_diphosphate + diphosphate  (cytosol)

630. farnesyl-PP-biosyn/2b 2.5.1.10 BS421953
   dimethylallyl_diphosphate + geranyl_diphosphate <=> diphosphate + (2E,6E)-farnesyl_diphosphate  (cytosol)

631. undecaprenyl-PP-biosyn 2.5.1.31 RXN-8999
   (2E,6E)-farnesyl_diphosphate + 8 isopentenyl_diphosphate => 8 diphosphate + di-trans,octa-cis-undecaprenyl_diphosphate  (cytosol)

632. peptidoglycan-biosyn-I/p7 3.6.1.27 UNDECAPRENYL-DIPHOSPHATASE-RXN
   H2O + di-trans,octa-cis-undecaprenyl_diphosphate => H+ + di-trans,octa-cis-undecaprenyl_phosphate + phosphate  (cytosol)

633. leucine-ox/2 manual 2.3.1.- HD-2.3.1.-leu
   isovaleryl-CoA + phosphate => isovaleryl_phosphate + coenzyme_A  (cytosol)

634. leucine-ox/3 manual 2.7.2.- HD-.7.2.-leu
   isovaleryl_phosphate + ADP => isovalerate + ATP  (cytosol)

635. isovalerate_transport
   H+ (H_) + isovalerate (isovalerate) <=> isovalerate (isovalerate_ex_) + H+ (H_ex_)  (cytosol)

636. hexanoate-ferm/5 manual 2.3.1.19 HD-2.3.1.19-hex
   hexanoyl-CoA + phosphate => hexanoyl_phosphate + coenzyme_A  (cytosol)

637. hexanoate-ferm/6 manual 2.7.2.7 HD-2.7.2.7-hex
   hexanoyl_phosphate + ADP => hexanoate + ATP  (cytosol)

638. hexanoate_transport
   H+ (H_) + hexanoate (hexanoate) <=> hexanoate (hexanoate_ex_) + H+ (H_ex_)  (cytosol)

639. pentanoate-ferm/5 manual 2.3.1.19 HD-2.3.1.19-pent
   pentanoyl-CoA + phosphate => pentanoyl_phosphate + coenzyme_A  (cytosol)

640. pentanoate-ferm/6 manual 2.7.2.7 HD-2.7.2.7-pent
   pentanoyl_phosphate + ADP => pentanoate + ATP  (cytosol)

641. pentanoate_transport
   H+ (H_) + pentanoate (pentanoate) <=> pentanoate (pentanoate_ex_) + H+ (H_ex_)  (cytosol)

642. histidine-ox/2 2.3.1.- manual HD-2.3.1.-his
   imidazolylacetyl-CoA + phosphate => imidazolylacetyl_phosphate + coenzyme_A  (cytosol)

643. histidine-ox/3 manual 2.7.2.- HD-2.7.2.-his
   imidazolylacetyl_phosphate + ADP => 4-imidazoleacetate + ATP  (cytosol)

644. 4-imidazoleacetate_transport
   H+ (H_) + 4-imidazoleacetate (_4_imidazoleacetate) <=> 4-imidazoleacetate (_4_imidazoleacetate_ex_) + H+ (H_ex_)  (cytosol)

645. phenylalanine-ox/2 2.3.1.- manual HD-2.3.1.-phe
   phenylacetyl-CoA + phosphate => phenylacetyl_phosphate + coenzyme_A  (cytosol)

646. phenylalanine-ox/3 manual 2.7.2.- HD-2.7.2.-phe
   phenylacetyl_phosphate + ADP => phenylacetate + ATP  (cytosol)

647. phenylacetate_transport
   H+ (H_) + phenylacetate (phenylacetate) <=> phenylacetate (phenylacetate_ex_) + H+ (H_ex_)  (cytosol)

648. tryptophan-ox/3 manual 2.7.2.- HD-2.7.2.-trp
   indole-3-acetyl_phosphate + ADP => indole-3-acetate + ATP  (cytosol)

649. indole-3-acetate_transport
   H+ (H_) + indole-3-acetate (indole_3_acetate) <=> indole-3-acetate (indole_3_acetate_ex_) + H+ (H_ex_)  (cytosol)

650. thiazole-biosynthesis/p4 4.1.99.19 RXN-11319
   S-adenosyl-L-methionine + NADPH + L-tyrosine => 5'-deoxyadenosine + H+ + NADP+ + L-methionine + 2-iminoacetate + 4-methylphenol  (cytosol)

651. cobyrinate-biosyn-I/2 2.1.1.107 RXN-8675
   S-adenosyl-L-methionine + precorrin-1 => S-adenosyl-L-homocysteine + precorrin-2  (cytosol)

652. cobyrinate-biosyn-I/3 1.3.1.76 DIMETHUROPORDEHYDROG-RXN
   NAD+ + precorrin-2 <=> 2 H+ + NADH + sirohydrochlorin  (cytosol)

653. cobyrinate-biosyn-I/4 4.99.1.3 4.99.1.3-RXN
   sirohydrochlorin + Co2+ => cobalt-sirohydrochlorin + 2 H+  (cytosol)

654. cobyrinate-biosyn-I/5 2.1.1.151 2.1.1.151-RXN
   cobalt-sirohydrochlorin + S-adenosyl-L-methionine => cobalt-factor_III + S-adenosyl-L-homocysteine + H+  (cytosol)

655. protoporphyrin-biosyn/2 modnames 1.3.99.22 HEMN-RXN
   coproporphyrinogen_III + 2 S-adenosyl-L-methionine => protoporphyrin_IX + 2 L-methionine + 2 5'-deoxyadenosine + 2 CO2  (cytosol)

656. protoporphyrin-biosyn/3 6.6.1.1 RXN1F-20
   ATP + H2O + protoporphyrin_IX + Mg2+ => phosphate + Mg-protoporphyrin + ADP + 3 H+  (cytosol)

657. biotin-biosynthesis modnames 2.8.1.6 2.8.1.6-RXN
   |Sulfurated-Sulfur-Acceptors| + 2 |Reduced-Ferredoxins| + 2 S-adenosyl-L-methionine + dethiobiotin => 2 L-methionine + 2 5'-deoxyadenosine + biotin + |Unsulfurated-Sulfur-Acceptors| + 2 |Oxidized-Ferredoxins|  (cytosol)

658. biotin-biosynthesis 2.8.1.7 RXN-12588
   |Unsulfurated-Sulfur-Acceptors| + L-cysteine => |Sulfurated-Sulfur-Acceptors| + L-alanine  (cytosol)

659. biotin_transport
   biotin (biotin_ex_) <=> biotin (biotin)  (cytosol)

660. ~no-pathway 2.1.1.79 2.1.1.79-RXN
   S-adenosyl-L-methionine + |Phospholipid-Olefinic-Fatty-Acids| => H+ + S-adenosyl-L-homocysteine + |Phospholipid-Cyclopropane-Fatty-Acids|  (cytosol)

661. dAMP-salvage/1 3.1.3.5 3.1.3.2 RXN-14161
   H2O + dAMP => 2'-deoxyadenosine + phosphate  (cytosol)

662. dAMP-salvage/2b 3.5.4.4 ADDALT-RXN
   H+ + H2O + 2'-deoxyadenosine => ammonium + 2'-deoxyinosine  (cytosol)

663. NXP-transitions 2.7.4.3 DEOXYADENYLATE-KINASE-RXN
   dAMP + ATP => ADP + dADP  (cytosol)

664. NXP-transitions 2.7.4.6 DADPKIN-RXN
   dADP + ATP => ADP + dATP  (cytosol)

665. dCMP-salvage/1a 3.1.3.5 RXN0-5292
   dCMP + H2O => 2'-deoxycytidine + phosphate  (cytosol)

666. dCMP-salvage/2 3.5.4.5 CYTIDEAM-RXN
   H+ + H2O + 2'-deoxycytidine => 2'-deoxyuridine + ammonium  (cytosol)

667. dCMP-salvage/11b 3.5.4.12 DCMP-DEAMINASE-RXN
   H2O + H+ + dCMP => dUMP + ammonium  (cytosol)

668. NXP-transitions 2.7.4.25 RXN-7913
   ATP + dCMP => ADP + dCDP  (cytosol)

669. dGMP-salvage/1 3.1.3.5 3.1.3.2 RXN-14142
   H2O + dGMP => phosphate + 2'-deoxyguanosine  (cytosol)

670. NXP-transitions 2.7.4.8 GMKALT-RXN
   dGMP + ATP => ADP + dGDP  (cytosol)

671. protoporphyrin-biosyn/1 4.1.1.37 UROGENDECARBOX-RXN
   uroporphyrinogen-III + 4 H+ => 4 CO2 + coproporphyrinogen_III  (cytosol)

672. leu-red/1 manual 1.1.1.345 HD-1.1.1.345
   4-methyl-2-oxopentanoate + H+ + NADH => D-2-hydroxyisocaproate + NAD+  (cytosol)

673. tRNA-charging 6.1.1.21 HISTIDINE--TRNA-LIGASE-RXN
   |HIS-tRNAs| + H+ + L-histidine + ATP => |Charged-HIS-tRNAs| + diphosphate + AMP  (cytosol)

674. 2-aminobutanoate_transport
   Na+ (Na_) + (S)-2-aminobutanoate (_S_2_aminobutanoate) <=> Na+ (Na_ex_) + (S)-2-aminobutanoate (_S_2_aminobutanoate_ex_)  (cytosol)

675. XMP-salvage/1 3.1.3.5 XMPXAN-RXN
   XMP + H2O => phosphate + xanthosine  (cytosol)

676. XMP-salvage/2 2.4.2.1 XANTHOSINEPHOSPHORY-RXN
   phosphate + xanthosine => alpha-D-ribose-1-phosphate + xanthine  (cytosol)

677. xanthosine-salvage 3.2.2.1 RXN0-363
   xanthosine + H2O => beta-D-ribopyranose + xanthine  (cytosol)

678. urea_transport
   Urea CH4N2O <=> urea  (cytosol)

679. tRNA-charging 6.1.1.19 ARGININE--TRNA-LIGASE-RXN
   L-arginine + |ARG-tRNAs| + H+ + ATP => |Charged-ARG-tRNAs| + diphosphate + AMP  (cytosol)

680. leu-red/5 manual 2.3.1.- HD-2.3.1.-leu-red
   isocaproyl-CoA + phosphate => isocaproyl_phosphate + coenzyme_A  (cytosol)

681. thiamin-salvage/1 3.5.99.2 THIAMINASE-RXN
   thiamine + H2O => H+ + 4-amino-2-methyl-5-pyrimidinemethanol + 5-(2-hydroxyethyl)-4-methylthiazole  (cytosol)

682. thiamin-salvage/p3 2.7.1.49 OHMETPYRKIN-RXN
   ATP + 4-amino-2-methyl-5-pyrimidinemethanol => ADP + 4-amino-2-methyl-5-phosphomethylpyrimidine + H+  (cytosol)

683. thiamin-salvage/2 2.7.1.50 THIAZOLSYN3-RXN
   ATP + 5-(2-hydroxyethyl)-4-methylthiazole => H+ + ADP + 4-methyl-5-(2-phosphonooxyethyl)thiazole  (cytosol)

684. thiazole-biosynthesis/2 2.7.7.73 RXN-9789
   H+ + |Thi-S| + ATP => |Adenylated-ThiS-Proteins| + diphosphate  (cytosol)

685. thymine-degradation 1.3.1.1 RXN0-6565
   NAD+ + 5,6-dihydrothymine <=> thymine + H+ + NADH  (cytosol)

686. thymine_transport
   Na+ (Na_) + thymine (thymine) <=> thymine (thymine_ex_) + Na+ (Na_ex_)  (cytosol)

687. uracil-degr-I/1 1.3.1.1 DIHYDROURACIL-DEHYDROGENASE-NAD+-RXN
   5,6-dihydrouracil + NAD+ <=> H+ + NADH + uracil  (cytosol)

688. uracil_transport
   Na+ (Na_) + uracil (uracil) <=> uracil (uracil_ex_) + Na+ (Na_ex_)  (cytosol)

689. cytosine_transport
   Na+ (Na_) + cytosine (cytosine) <=> cytosine (cytosine_ex_) + Na+ (Na_ex_)  (cytosol)

690. guanosine-salvage/1 3.2.2.1 RXN0-366
   H2O + guanosine => beta-D-ribopyranose + guanine  (cytosol)

691. tRNA-charging 6.1.1.16 CYSTEINE--TRNA-LIGASE-RXN
   |CYS-tRNAs| + H+ + L-cysteine + ATP => AMP + |Charged-CYS-tRNAs| + diphosphate  (cytosol)

692. muropeptide-degr/1 3.4.17.13 RXN0-5227
   H2O + L-alanyl-gamma-D-glutamyl-meso-2,6-diaminopimeloyl-D-alanine => L-alanyl-gamma-D-glutamyl-meso-diaminopimelate + D-alanine  (cytosol)